D-Glutamine and D-glutamate metabolism in Bordetella bronchiseptica (strain MO149)
Subsystem of Path2Models BMID000000142298, a genome-scale metabolic model of Bordetella bronchiseptica (strain MO149). It holds 5 reactions and 11 genes.
The model assigns no subsystems; reactions are grouped by the KEGG pathway of their KEGG reaction, so a group may be only a fragment of its pathway. Arrows are two-way because the pipeline did not curate directions.

reaction | equation | compartment | EC | gene rule | PMID
UDP-N-acetylmuramoyl-L-alanine:D-glutamate ligase(ADP-forming) | H(+) + ADP + phosphate + UDP-N-acetylmuramoyl-L-alanyl-D-glutamate(4-) <-> UDP-N-acetylmuramoyl-L-alaninate(3-) + ATP + D-glutamate | intracellular | 6.3.2.9 | BN115_3882 | -
UDP-N-acetylmuramate:L-alanine ligase (ADP-forming) | H(+) + UDP-N-acetylmuramoyl-L-alaninate(3-) + ADP + phosphate <-> ATP + L-alanine zwitterion + UDP-N-acetyl-alpha-D-muramate | intracellular | 6.3.2.8 | BN115_3879 | -
L-Glutamine amidohydrolase | H2O + L-glutamine zwitterion <-> NH4(+) + L-glutamate | intracellular | 1.4.1.13, 1.4.7.1, 3.5.1.2, 3.5.1.38, 4.3.3.6, 6.3.5.4, 6.3.5.5 | BN115_2193 | -
L-glutamate:NAD+ oxidoreductase (deaminating) | H2O + NAD(+) + L-glutamate <-> H(+) + NADH(2-) + NH4(+) + 2-oxoglutarate | intracellular | 1.4.1.2, 1.4.1.3, 1.4.1.4 | BN115_2477 or BN115_4212 or BN115_0995 or BN115_1845 or BN115_3293 or BN115_4399 or BN115_4509 or BN115_4510 | -
L-Glutamate:NADP+ oxidoreductase (deaminating) | H2O + NADP(+) + L-glutamate <-> H(+) + NH4(+) + 2-oxoglutarate + NADPH | intracellular | 1.4.1.13, 1.4.1.2, 1.4.1.3, 1.4.1.4 | BN115_2477 or BN115_4212 or BN115_0995 or BN115_1845 or BN115_3293 or BN115_4399 or BN115_4509 or BN115_4510 | -

Genes: BN115_2477, BN115_4212, BN115_0995, BN115_1845, BN115_3293, BN115_4399, BN115_4509, BN115_4510, BN115_3879, BN115_3882, BN115_2193